MGYG000315127.gff (ParkinsonLab/ChickenGIT_modeling): glycolysis II (from fructose 6-phosphate)
Organism: an organism or community that the file does not name
18 reactions and 7 genes.

reaction | equation | compartment | EC | gene rule | PMID
rxn00459_c0: 2-phospho-D-glycerate hydro-lyase (phosphoenolpyruvate-forming) | 2-Phospho-D-glycerate <-> H2O + Phosphoenolpyruvate | cytosol | 4.2.1.11 | MGYG000315127_32_1472_2686 | -
rxn00148_c0: ATP:pyruvate 2-O-phosphotransferase | H+ + ADP + Phosphoenolpyruvate -> ATP + Pyruvate | cytosol | 2.7.1.40 | MGYG000315127_16_27496_26099 or MGYG000315127_28_17349_18740 | -
rxn00304_c0: GTP:pyruvate 2-O-phosphotransferase | H+ + Phosphoenolpyruvate + GDP -> Pyruvate + GTP | cytosol | 2.7.1.40 | MGYG000315127_16_27496_26099 or MGYG000315127_28_17349_18740 | -
rxn00411_c0: CTP:pyruvate 2-O-phosphotransferase | H+ + Phosphoenolpyruvate + CDP -> Pyruvate + CTP | cytosol | 2.7.1.40 | MGYG000315127_16_27496_26099 or MGYG000315127_28_17349_18740 | -
rxn00460_c0: UTP:pyruvate 2-O-phosphotransferase | H+ + Phosphoenolpyruvate + UDP -> Pyruvate + UTP | cytosol | 2.7.1.40 | MGYG000315127_16_27496_26099 or MGYG000315127_28_17349_18740 | -
rxn00517_c0: ITP:pyruvate 2-O-phosphotransferase | H+ + Phosphoenolpyruvate + IDP -> Pyruvate + ITP | cytosol | 2.7.1.40 | MGYG000315127_16_27496_26099 or MGYG000315127_28_17349_18740 | -
rxn00840_c0: dATP:pyruvate 2-O-phosphotransferase | H+ + Phosphoenolpyruvate + dADP -> Pyruvate + dATP | cytosol | 2.7.1.40 | MGYG000315127_16_27496_26099 or MGYG000315127_28_17349_18740 | -
rxn01354_c0: dGTP:pyruvate 2-O-phosphotransferase | H+ + Phosphoenolpyruvate + dGDP -> Pyruvate + dGTP | cytosol | 2.7.1.40 | MGYG000315127_16_27496_26099 or MGYG000315127_28_17349_18740 | -
rxn01667_c0: NTP:pyruvate O2-phosphotransferase | H+ + Phosphoenolpyruvate + NDP -> Pyruvate + NTP | cytosol | 2.7.1.40 | MGYG000315127_16_27496_26099 or MGYG000315127_28_17349_18740 | -
rxn00786_c0: D-fructose-1,6-bisphosphate D-glyceraldehyde-3-phosphate-lyase (glycerone-phosphate-forming) | D-fructose-1,6-bisphosphate <-> Glyceraldehyde3-phosphate + Glycerone-phosphate | cytosol | 4.1.2.13, 4.1.2.7 | MGYG000315127_5_37922_37086 | -
rxn01334_c0: Sedoheptulose 1,7-bisphosphate D-glyceraldehyde-3-phosphate-lyase | Sedoheptulose 1,7-bisphosphate <-> D-Erythrose4-phosphate + Glycerone-phosphate | cytosol | 4.1.2.13, 4.1.2.7 | MGYG000315127_5_37922_37086 | -
rxn01870_c0: D-Fructose 1-phosphate D-glyceraldehyde-3-phosphate-lyase | D-fructose-1-phosphate <-> D-Glyceraldehyde + Glycerone-phosphate | cytosol | 4.1.2.13, 4.1.2.7 | MGYG000315127_5_37922_37086 | -
rxn15116_c0: beta-D-fructose-1,6-bisphosphate D-glyceraldehyde-3-phosphate-lyase (glycerone-phosphate-forming) | 1,6-di-O-phosphonato-beta-D-fructofuranose <-> Glyceraldehyde3-phosphate + Glycerone-phosphate | cytosol | 4.1.2.13, 4.1.2.7 | MGYG000315127_5_37922_37086 | -
rxn00781_c0: D-Glyceraldehyde-3-phosphate:NAD+ oxidoreductase(phosphorylating) | Phosphate + NAD + Glyceraldehyde3-phosphate <-> H+ + NADH + 1,3-Bisphospho-D-glycerate | cytosol | 1.2.1.12 | MGYG000315127_11_16382_17380 | -
rxn01100_c0: ATP:3-phospho-D-glycerate 1-phosphotransferase | ATP + 3-Phosphoglycerate <-> ADP + 1,3-Bisphospho-D-glycerate | cytosol | 2.7.2.3 | MGYG000315127_11_17865_19040 | -
rxn01104_c0: 2,3-bisphospho-D-glycerate 2-phosphohydrolase | H2O + DPG -> Phosphate + 2 H+ + 3-Phosphoglycerate | cytosol | 5.4.2.11, 3.1.3.13 | MGYG000315127_12_23998_24681 | -
rxn01106_c0: 2-Phospho-D-glycerate 2,3-phosphomutase | 2-Phospho-D-glycerate <-> 3-Phosphoglycerate | cytosol | 5.4.2.11, 3.1.3.13 | MGYG000315127_12_23998_24681 | -
rxn02936_c0: 3-Phospho-D-erythronate hydro-lyase | 3-Phospho-D-erythronate <-> H2O + Phosphoenol-4-deoxy-3-tetrulosonate | cytosol | 4.2.1.11 | MGYG000315127_32_1472_2686 | -

Genes: MGYG000315127_16_27496_26099, MGYG000315127_28_17349_18740, MGYG000315127_32_1472_2686, MGYG000315127_11_16382_17380, MGYG000315127_5_37922_37086, MGYG000315127_11_17865_19040, MGYG000315127_12_23998_24681